A KEGG organism pathway
Organism: Streptococcus sp. KHUD_010 (Prokaryotes > Bacteria > Bacilli > Streptococcus)
Genes are placed on KEGG's reference pathway by orthology. The organism may not use every step.
Only part of this genome's gene assignments is listed here.

Reactions
- 2-Oxoadipate => Glutaryl-CoA. 2-Oxoadipate + CoA + NAD+ <=> Glutaryl-CoA + CO2 + NADH + H+ (R01933, EC 1.2.1.-). Catalysed by dihydrolipoyl dehydrogenase: lpdA (ABKA15_04250).

Name of this pathway: Tryptophan metabolism - Streptococcus sp. KHUD_010
KEGG pathway stkh00380
Class: Metabolism > Amino acid metabolism
